Pathway: Biosynthesis of amino acids - Pseudomonas cremoricolorata
KEGG pathway psw01230
Organism: Pseudomonas cremoricolorata (Prokaryotes > Bacteria > other Gammaproteobacteria > Pseudomonas)
Genes are placed on KEGG's reference pathway by orthology. The organism may not use every step.
Only part of this genome's gene assignments is listed here.
Class: Pathway map

This map presents a modular architecture of the biosynthesis pathways of twenty amino acids, which may be viewed as consisting of the core part and its extensions. The core part is the KEGG module for conversion of three-carbon compounds from glyceraldehyde-3P to pyruvate, together with the pathways around serine and glycine. This KEGG module is the most conserved one in the KEGG MODULE database and is found in almost all the completely sequenced genomes. The extensions are the pathways containing the reaction modules RM001, RM033, RM032, and RM002 for biosynthesis of branched-chain amino acids (left) and basic amino acids (bottom), and the pathways for biosynthesis of histidine and aromatic amino acids (top right). It is interesting to note that the so-called essential amino acids that cannot be synthesized in human and other organisms generally appear in these extensions. Furthermore, the bottom extension of basic amino acids appears to be most divergent containing multiple pathways for lysine biosynthesis and multiple gene sets for arginine biosynthesis.

Valine/isoleucine biosynthesis, pyruvate => valine / 2-oxobutanoate => isoleucine (module M00019, complete in this genome):
Step 1: Pyruvate => (S)-2-Acetolactate. (S)-2-Acetolactate + CO2 <=> 2 Pyruvate (R00226, EC 2.2.1.6). Catalysed by acetolactate synthase I/II/III large subunit: LK03_00430, LK03_02435, LK03_20530; acetolactate synthase I/III small subunit: ilvH (LK03_02430).
Step 2: (S)-2-Acetolactate <=> 3-Hydroxy-3-methyl-2-oxobutanoic acid (R05071, EC 1.1.1.86). Catalysed by ketol-acid reductoisomerase: LK03_02425.
Step 3: 3-Hydroxy-3-methyl-2-oxobutanoic acid => (R)-2,3-Dihydroxy-3-methylbutanoate. (R)-2,3-Dihydroxy-3-methylbutanoate + NADP+ <=> 3-Hydroxy-3-methyl-2-oxobutanoic acid + NADPH + H+ (R04440, EC 1.1.1.86). Catalysed by ketol-acid reductoisomerase: LK03_02425.
* Alternative to steps 2-3: (S)-2-Acetolactate => (R)-2,3-Dihydroxy-3-methylbutanoate. (R)-2,3-Dihydroxy-3-methylbutanoate + NADP+ <=> (S)-2-Acetolactate + NADPH + H+ (R04439, EC 1.1.1.86). Catalysed by ketol-acid reductoisomerase: LK03_02425.
Step 4: (R)-2,3-Dihydroxy-3-methylbutanoate => 3-Methyl-2-oxobutanoic acid. (R)-2,3-Dihydroxy-3-methylbutanoate <=> 3-Methyl-2-oxobutanoic acid + H2O (R04441, EC 4.2.1.9). Catalysed by dihydroxy-acid dehydratase: LK03_04540.
Step 5: 3-Methyl-2-oxobutanoic acid <=> L-Valine. L-Valine + 2-Oxoglutarate <=> 3-Methyl-2-oxobutanoic acid + L-Glutamate (R01214, EC 2.6.1.42). Catalysed by branched-chain amino acid aminotransferase: LK03_16605.
Step 6: New starting compound: 2-Oxobutanoate => (S)-2-Aceto-2-hydroxybutanoate. Pyruvate + 2-Oxobutanoate <=> (S)-2-Aceto-2-hydroxybutanoate + CO2 (R08648, EC 2.2.1.6). Catalysed by acetolactate synthase I/II/III large subunit: LK03_00430, LK03_02435, LK03_20530; acetolactate synthase I/III small subunit: ilvH.
Step 7: (S)-2-Aceto-2-hydroxybutanoate <=> (R)-3-Hydroxy-3-methyl-2-oxopentanoate (R05069, EC 1.1.1.86). Catalysed by ketol-acid reductoisomerase: LK03_02425.
Step 8: (R)-3-Hydroxy-3-methyl-2-oxopentanoate => (R)-2,3-Dihydroxy-3-methylpentanoate. (R)-2,3-Dihydroxy-3-methylpentanoate + NADP+ <=> (R)-3-Hydroxy-3-methyl-2-oxopentanoate + NADPH + H+ (R05068, EC 1.1.1.86). Catalysed by ketol-acid reductoisomerase: LK03_02425.
Step 9: (R)-2,3-Dihydroxy-3-methylpentanoate => (S)-3-Methyl-2-oxopentanoic acid. (R)-2,3-Dihydroxy-3-methylpentanoate <=> (S)-3-Methyl-2-oxopentanoic acid + H2O (R05070, EC 4.2.1.9). Catalysed by dihydroxy-acid dehydratase: LK03_04540.
Step 10: (S)-3-Methyl-2-oxopentanoic acid <=> L-Isoleucine. L-Isoleucine + 2-Oxoglutarate <=> (S)-3-Methyl-2-oxopentanoic acid + L-Glutamate (R02199, EC 2.6.1.42). Catalysed by branched-chain amino acid aminotransferase: LK03_16605.

Lysine biosynthesis, succinyl-DAP pathway, aspartate => lysine (module M00016, complete in this genome):
Step 1: L-Aspartate => 4-Phospho-L-aspartate. ATP + L-Aspartate <=> ADP + 4-Phospho-L-aspartate (R00480, EC 2.7.2.4). Catalysed by aspartate kinase: LK03_12270.
Step 2: 4-Phospho-L-aspartate => L-Aspartate 4-semialdehyde. L-Aspartate 4-semialdehyde + Orthophosphate + NADP+ <=> 4-Phospho-L-aspartate + NADPH + H+ (R02291, EC 1.2.1.11). Catalysed by aspartate-semialdehyde dehydrogenase: LK03_20765.
Step 3: L-Aspartate 4-semialdehyde => (2S,4S)-4-Hydroxy-2,3,4,5-tetrahydrodipicolinate. L-Aspartate 4-semialdehyde + Pyruvate <=> (2S,4S)-4-Hydroxy-2,3,4,5-tetrahydrodipicolinate + H2O (R10147, EC 4.3.3.7). Catalysed by 4-hydroxy-tetrahydrodipicolinate synthase: LK03_11605, LK03_15845, LK03_16995, LK03_17950.
Step 4: (2S,4S)-4-Hydroxy-2,3,4,5-tetrahydrodipicolinate => 2,3,4,5-Tetrahydrodipicolinate. 2,3,4,5-Tetrahydrodipicolinate + NAD+ + H2O <=> (2S,4S)-4-Hydroxy-2,3,4,5-tetrahydrodipicolinate + NADH + H+ (R04198, EC 1.17.1.8). Catalysed by 4-hydroxy-tetrahydrodipicolinate reductase: LK03_02660. Alternatively: 2,3,4,5-Tetrahydrodipicolinate + NADP+ + H2O <=> (2S,4S)-4-Hydroxy-2,3,4,5-tetrahydrodipicolinate + NADPH + H+ (R04199, EC 1.17.1.8). Catalysed by 4-hydroxy-tetrahydrodipicolinate reductase: LK03_02660.
Step 5: 2,3,4,5-Tetrahydrodipicolinate => N-Succinyl-2-L-amino-6-oxoheptanedioate. Succinyl-CoA + 2,3,4,5-Tetrahydrodipicolinate + H2O <=> CoA + N-Succinyl-2-L-amino-6-oxoheptanedioate (R04365, EC 2.3.1.117). Catalysed by 2,3,4,5-tetrahydropyridine-2,6-dicarboxylate N-succinyltransferase: LK03_10900.
Step 6: N-Succinyl-2-L-amino-6-oxoheptanedioate => N-Succinyl-LL-2,6-diaminoheptanedioate. N-Succinyl-LL-2,6-diaminoheptanedioate + 2-Oxoglutarate <=> N-Succinyl-2-L-amino-6-oxoheptanedioate + L-Glutamate (R04475, EC 2.6.1.17). Catalysed by N-succinyldiaminopimelate aminotransferase: LK03_10915.
Step 7: N-Succinyl-LL-2,6-diaminoheptanedioate => LL-2,6-Diaminoheptanedioate. N-Succinyl-LL-2,6-diaminoheptanedioate + H2O <=> Succinate + LL-2,6-Diaminoheptanedioate (R02734, EC 3.5.1.18). Catalysed by succinyl-diaminopimelate desuccinylase: LK03_10875.
Step 8: LL-2,6-Diaminoheptanedioate <=> meso-2,6-Diaminoheptanedioate (R02735, EC 5.1.1.7). Catalysed by diaminopimelate epimerase: LK03_06820.
Step 9: meso-2,6-Diaminoheptanedioate => L-Lysine. meso-2,6-Diaminoheptanedioate <=> L-Lysine + CO2 (R00451, EC 4.1.1.20). Catalysed by diaminopimelate decarboxylase: LK03_06825.

Histidine biosynthesis, PRPP => histidine (module M00026, complete in this genome):
Step 1: 5-Phospho-alpha-D-ribose 1-diphosphate => 1-(5-Phospho-D-ribosyl)-ATP. 1-(5-Phospho-D-ribosyl)-ATP + Diphosphate <=> ATP + 5-Phospho-alpha-D-ribose 1-diphosphate (R01071, EC 2.4.2.17). Catalysed by ATP phosphoribosyltransferase: hisG (LK03_01560); ATP phosphoribosyltransferase regulatory subunit: hisZ (LK03_03185).
Step 2: 1-(5-Phospho-D-ribosyl)-ATP => Phosphoribosyl-AMP. 1-(5-Phospho-D-ribosyl)-ATP + H2O <=> Phosphoribosyl-AMP + Diphosphate (R04035, EC 3.6.1.31). Catalysed by phosphoribosyl-ATP pyrophosphohydrolase: LK03_03740.
Step 3: Phosphoribosyl-AMP => 5-(5-Phospho-D-ribosylaminoformimino)-1-(5-phosphoribosyl)-imidazole-4-carboxamide. Phosphoribosyl-AMP + H2O <=> 5-(5-Phospho-D-ribosylaminoformimino)-1-(5-phosphoribosyl)-imidazole-4-carboxamide (R04037, EC 3.5.4.19). Catalysed by phosphoribosyl-AMP cyclohydrolase: hisI (LK03_03735).
Step 4: 5-(5-Phospho-D-ribosylaminoformimino)-1-(5-phosphoribosyl)-imidazole-4-carboxamide <=> N-(5'-Phospho-D-1'-ribulosylformimino)-5-amino-1-(5''-phospho-D-ribosyl)-4-imidazolecarboxamide (R04640, EC 5.3.1.16). Catalysed by phosphoribosylformimino-5-aminoimidazole carboxamide ribotide isomerase: LK03_04230.
Step 5: N-(5'-Phospho-D-1'-ribulosylformimino)-5-amino-1-(5''-phospho-D-ribosyl)-4-imidazolecarboxamide => D-erythro-1-(Imidazol-4-yl)glycerol 3-phosphate. N-(5'-Phospho-D-1'-ribulosylformimino)-5-amino-1-(5''-phospho-D-ribosyl)-4-imidazolecarboxamide + L-Glutamine <=> D-erythro-1-(Imidazol-4-yl)glycerol 3-phosphate + 1-(5'-Phosphoribosyl)-5-amino-4-imidazolecarboxamide + L-Glutamate (R04558, EC 4.3.2.10). Catalysed by imidazole glycerol-phosphate synthase subunit HisF: LK03_04225; imidazole glycerol-phosphate synthase subunit HisH: hisH (LK03_04240).
Step 6: D-erythro-1-(Imidazol-4-yl)glycerol 3-phosphate => 3-(Imidazol-4-yl)-2-oxopropyl phosphate. D-erythro-1-(Imidazol-4-yl)glycerol 3-phosphate <=> 3-(Imidazol-4-yl)-2-oxopropyl phosphate + H2O (R03457, EC 4.2.1.19). Catalysed by imidazoleglycerol-phosphate dehydratase: LK03_04245.
Step 7: 3-(Imidazol-4-yl)-2-oxopropyl phosphate => L-Histidinol phosphate. L-Histidinol phosphate + 2-Oxoglutarate <=> 3-(Imidazol-4-yl)-2-oxopropyl phosphate + L-Glutamate (R03243, EC 2.6.1.9). Catalysed by histidinol-phosphate aminotransferase: LK03_01550, LK03_10480.
Step 8: L-Histidinol phosphate => L-Histidinol. L-Histidinol phosphate + H2O <=> L-Histidinol + Orthophosphate (R03013, EC 3.1.3.15). Catalysed by histidinol-phosphatase: LK03_16850.
Step 9: L-Histidinol => L-Histidinal. L-Histidinol + NAD+ <=> L-Histidinal + NADH + H+ (R03012, EC 1.1.1.23). Catalysed by histidinol dehydrogenase: LK03_01555.
Step 10: L-Histidinal => L-Histidine. L-Histidinal + H2O + NAD+ <=> L-Histidine + NADH + H+ (R01163, EC 1.1.1.23). Catalysed by histidinol dehydrogenase: LK03_01555.

Shikimate pathway, phosphoenolpyruvate + erythrose-4P => chorismate (module M00022, complete in this genome):
Step 1: Phosphoenolpyruvate + D-Erythrose 4-phosphate => 2-Dehydro-3-deoxy-D-arabino-heptonate 7-phosphate. Phosphoenolpyruvate + D-Erythrose 4-phosphate + H2O <=> 2-Dehydro-3-deoxy-D-arabino-heptonate 7-phosphate + Orthophosphate (R01826, EC 2.5.1.54). Catalysed by 3-deoxy-7-phosphoheptulonate synthase: LK03_13620, LK03_16895, LK03_21205.
Step 2: 2-Dehydro-3-deoxy-D-arabino-heptonate 7-phosphate => 3-Dehydroquinate. 2-Dehydro-3-deoxy-D-arabino-heptonate 7-phosphate <=> 3-Dehydroquinate + Orthophosphate (R03083, EC 4.2.3.4). Catalysed by 3-dehydroquinate synthase: LK03_04585.
Step 3: 3-Dehydroquinate => 3-Dehydroshikimate. 3-Dehydroquinate <=> 3-Dehydroshikimate + H2O (R03084, EC 4.2.1.10). Catalysed by 3-dehydroquinate dehydratase II: LK03_08565.
Step 4: 3-Dehydroshikimate => Shikimate. Shikimate + NADP+ <=> 3-Dehydroshikimate + NADPH + H+ (R02413, EC 1.1.1.25). Catalysed by shikimate dehydrogenase: aroE (LK03_06385).
Step 5: Shikimate => Shikimate 3-phosphate. ATP + Shikimate <=> ADP + Shikimate 3-phosphate (R02412, EC 2.7.1.71). Catalysed by shikimate kinase: LK03_04590.
Step 6: Shikimate 3-phosphate => 5-O-(1-Carboxyvinyl)-3-phosphoshikimate. Phosphoenolpyruvate + Shikimate 3-phosphate <=> Orthophosphate + 5-O-(1-Carboxyvinyl)-3-phosphoshikimate (R03460, EC 2.5.1.19). Catalysed by cyclohexadieny/prephenate dehydrogenase / 3-phosphoshikimate 1-carboxyvinyltransferase: LK03_11895.
Step 7: 5-O-(1-Carboxyvinyl)-3-phosphoshikimate => Chorismate. 5-O-(1-Carboxyvinyl)-3-phosphoshikimate <=> Chorismate + Orthophosphate (R01714, EC 4.2.3.5). Catalysed by chorismate synthase: LK03_11790.

Tryptophan biosynthesis, chorismate => tryptophan (module M00023, complete in this genome):
Step 1: Chorismate => Anthranilate. Chorismate + Ammonia <=> Anthranilate + Pyruvate + H2O (R00985, EC 4.1.3.27). Catalysed by anthranilate synthase component I: LK03_01170, LK03_07545; anthranilate synthase component II: LK03_01175, LK03_07560. Alternatively: Chorismate + L-Glutamine <=> Anthranilate + Pyruvate + L-Glutamate (R00986, EC 4.1.3.27). Catalysed by anthranilate synthase component I: LK03_01170, LK03_07545; anthranilate synthase component II: LK03_01175, LK03_07560.
Step 2: Anthranilate => N-(5-Phospho-D-ribosyl)anthranilate. N-(5-Phospho-D-ribosyl)anthranilate + Diphosphate <=> Anthranilate + 5-Phospho-alpha-D-ribose 1-diphosphate (R01073, EC 2.4.2.18). Catalysed by anthranilate phosphoribosyltransferase: trpD (LK03_07565).
Step 3: N-(5-Phospho-D-ribosyl)anthranilate <=> 1-(2-Carboxyphenylamino)-1-deoxy-D-ribulose 5-phosphate (R03509, EC 5.3.1.24). Catalysed by phosphoribosylanthranilate isomerase: LK03_20745.
Step 4: 1-(2-Carboxyphenylamino)-1-deoxy-D-ribulose 5-phosphate => Indoleglycerol phosphate. 1-(2-Carboxyphenylamino)-1-deoxy-D-ribulose 5-phosphate <=> Indoleglycerol phosphate + CO2 + H2O (R03508, EC 4.1.1.48). Catalysed by indole-3-glycerol phosphate synthase: trpC (LK03_07570).
Step 5: Indoleglycerol phosphate => L-Tryptophan. L-Serine + Indoleglycerol phosphate <=> L-Tryptophan + D-Glyceraldehyde 3-phosphate + H2O (R02722, EC 4.2.1.20). Catalysed by tryptophan synthase alpha chain: trpA (LK03_06415); tryptophan synthase beta chain: LK03_06420.

Glycolysis, core module involving three-carbon compounds (module M00002, complete in this genome):
Step 1: Glycerone phosphate <=> D-Glyceraldehyde 3-phosphate. D-Glyceraldehyde 3-phosphate <=> Glycerone phosphate (R01015, EC 5.3.1.1). Catalysed by triosephosphate isomerase (TIM): LK03_02610.
Step 2: D-Glyceraldehyde 3-phosphate <=> 3-Phospho-D-glyceroyl phosphate. D-Glyceraldehyde 3-phosphate + Orthophosphate + NAD+ <=> 3-Phospho-D-glyceroyl phosphate + NADH + H+ (R01061, EC 1.2.1.12). Catalysed by glyceraldehyde 3-phosphate dehydrogenase (phosphorylating): gapA (LK03_10335), LK03_19930.
Step 3: 3-Phospho-D-glyceroyl phosphate <=> 3-Phospho-D-glycerate. ATP + 3-Phospho-D-glycerate <=> ADP + 3-Phospho-D-glyceroyl phosphate (R01512, EC 2.7.2.3). Catalysed by phosphoglycerate kinase: LK03_03495.
Step 4: 3-Phospho-D-glycerate <=> 2-Phospho-D-glycerate. 2-Phospho-D-glycerate <=> 3-Phospho-D-glycerate (R01518, EC 5.4.2.12). Catalysed by 2,3-bisphosphoglycerate-independent phosphoglycerate mutase: LK03_07300.
Step 5: 2-Phospho-D-glycerate <=> Phosphoenolpyruvate. 2-Phospho-D-glycerate <=> Phosphoenolpyruvate + H2O (R00658, EC 4.2.1.11). Catalysed by enolase 1/2/3: eno (LK03_11025).
Step 6: Phosphoenolpyruvate => Pyruvate. ATP + Pyruvate <=> ADP + Phosphoenolpyruvate (R00200, EC 2.7.1.40). Catalysed by pyruvate kinase: LK03_01365, LK03_12965.

Threonine biosynthesis, aspartate => homoserine => threonine (module M00018, complete in this genome):
Step 1: L-Aspartate => 4-Phospho-L-aspartate. Reaction R00480 (LK03_12270), as in step 1 of module M00016.
Step 2: 4-Phospho-L-aspartate => L-Aspartate 4-semialdehyde. Reaction R02291 (LK03_20765), as in step 2 of module M00016.
Step 3: L-Aspartate 4-semialdehyde => L-Homoserine. L-Homoserine + NAD+ <=> L-Aspartate 4-semialdehyde + NADH + H+ (R01773, EC 1.1.1.3). Catalysed by homoserine dehydrogenase: LK03_01055. Alternatively: L-Homoserine + NADP+ <=> L-Aspartate 4-semialdehyde + NADPH + H+ (R01775, EC 1.1.1.3). Catalysed by homoserine dehydrogenase: LK03_01055.
Step 4: L-Homoserine => O-Phospho-L-homoserine. ATP + L-Homoserine <=> ADP + O-Phospho-L-homoserine (R01771, EC 2.7.1.39). Catalysed by homoserine kinase type II: LK03_06575.
Step 5: O-Phospho-L-homoserine => L-Threonine. O-Phospho-L-homoserine + H2O <=> L-Threonine + Orthophosphate (R01466, EC 4.2.3.1). Catalysed by threonine synthase: LK03_01050.

Pentose phosphate pathway, non-oxidative phase, fructose-6P => ribose-5P (module M00007, complete in this genome):
Step 1: D-Fructose 6-phosphate + D-Glyceraldehyde 3-phosphate <=> D-Erythrose 4-phosphate + D-Xylulose 5-phosphate (R01067, EC 2.2.1.1). Catalysed by transketolase: LK03_03505, LK03_21370.
Step 2: D-Erythrose 4-phosphate + D-Fructose 6-phosphate <=> Sedoheptulose 7-phosphate + D-Glyceraldehyde 3-phosphate. Sedoheptulose 7-phosphate + D-Glyceraldehyde 3-phosphate <=> D-Erythrose 4-phosphate + D-Fructose 6-phosphate (R08575, EC 2.2.1.2). Catalysed by transaldolase: LK03_13790.
Step 3: Sedoheptulose 7-phosphate + D-Glyceraldehyde 3-phosphate <=> D-Ribose 5-phosphate + D-Xylulose 5-phosphate (R01641, EC 2.2.1.1). Catalysed by transketolase: LK03_03505, LK03_21370.
Step 4: D-Xylulose 5-phosphate <=> D-Ribulose 5-phosphate. D-Ribulose 5-phosphate <=> D-Xylulose 5-phosphate (R01529, EC 5.1.3.1). Catalysed by ribulose-phosphate 3-epimerase: LK03_07535.
Step 5: D-Ribulose 5-phosphate <=> D-Ribose 5-phosphate. D-Ribose 5-phosphate <=> D-Ribulose 5-phosphate (R01056, EC 5.3.1.6). Catalysed by ribose 5-phosphate isomerase A: LK03_04895.

Serine biosynthesis, glycerate-3P => serine (module M00020, complete in this genome):
Step 1: 3-Phospho-D-glycerate <=> 3-Phosphonooxypyruvate. 3-Phospho-D-glycerate + NAD+ <=> 3-Phosphonooxypyruvate + NADH + H+ (R01513, EC 1.1.1.95). Catalysed by D-3-phosphoglycerate dehydrogenase / 2-oxoglutarate reductase: LK03_04920, LK03_17550.
Step 2: 3-Phosphonooxypyruvate <=> O-Phospho-L-serine. O-Phospho-L-serine + 2-Oxoglutarate <=> 3-Phosphonooxypyruvate + L-Glutamate (R04173, EC 2.6.1.52). Catalysed by phosphoserine aminotransferase: LK03_11885.
Step 3: O-Phospho-L-serine => L-Serine. O-Phospho-L-serine + H2O <=> L-Serine + Orthophosphate (R00582, EC 3.1.3.3). Catalysed by phosphoserine phosphatase: LK03_03280.

Phenylalanine biosynthesis, chorismate => phenylpyruvate => phenylalanine (module M00024, complete in this genome):
Step 1: Chorismate <=> Prephenate (R01715, EC 5.4.99.5). Catalysed by chorismate mutase: LK03_03850; chorismate mutase / prephenate dehydratase: LK03_11890.
Step 2: Prephenate => Phenylpyruvate. Prephenate <=> Phenylpyruvate + H2O + CO2 (R01373, EC 4.2.1.51). Catalysed by chorismate mutase / prephenate dehydratase: LK03_11890.
Step 3: Phenylpyruvate => L-Phenylalanine. L-Phenylalanine + 2-Oxoglutarate <=> Phenylpyruvate + L-Glutamate (R00694, EC 2.6.1.57, 2.6.1.9). Catalysed by histidinol-phosphate aminotransferase: LK03_01550, LK03_10480; aromatic-amino-acid transaminase: LK03_17670, LK03_20855.

Tyrosine biosynthesis, chorismate => arogenate => tyrosine (module M00040, complete in this genome):
Step 1: Chorismate => Prephenate. Reaction R01715 (LK03_03850, LK03_11890), as in step 1 of module M00024.
Step 2: Prephenate => L-Arogenate. Oxaloacetate + L-Arogenate <=> L-Aspartate + Prephenate (R01731, EC 2.6.1.57). Catalysed by aromatic-amino-acid transaminase: LK03_17670, LK03_20855.
Step 3: L-Arogenate => L-Tyrosine. L-Arogenate + NAD+ <=> L-Tyrosine + CO2 + NADH + H+ (R00732, EC 1.3.1.43). Catalysed by cyclohexadieny/prephenate dehydrogenase / 3-phosphoshikimate 1-carboxyvinyltransferase: LK03_11895.

Citrate cycle, first carbon oxidation, oxaloacetate => 2-oxoglutarate (module M00010, complete in this genome):
Step 1: Oxaloacetate + Acetyl-CoA => Citrate. Citrate + CoA <=> Acetyl-CoA + H2O + Oxaloacetate (R00351, EC 2.3.3.1, 2.3.3.5). Catalysed by citrate synthase: gltA (LK03_14045); 2-methylcitrate synthase: LK03_13675.
Step 2: Citrate => Isocitrate. Citrate <=> cis-Aconitate + H2O (R01325, EC 4.2.1.3). Catalysed by aconitate hydratase: LK03_20325; aconitate hydratase 2 / 2-methylisocitrate dehydratase: LK03_19895. Then: Isocitrate <=> cis-Aconitate + H2O (R01900, EC 4.2.1.3). Catalysed by aconitate hydratase: LK03_20325; aconitate hydratase 2 / 2-methylisocitrate dehydratase: LK03_19895. Alternatively: Citrate <=> Isocitrate (R01324, EC 4.2.1.3). Catalysed by aconitate hydratase: LK03_20325; aconitate hydratase 2 / 2-methylisocitrate dehydratase: LK03_19895.
Step 3: Isocitrate => 2-Oxoglutarate. Isocitrate + NADP+ <=> Oxalosuccinate + NADPH + H+ (R01899, EC 1.1.1.42). Catalysed by isocitrate dehydrogenase: LK03_19630. Then: Oxalosuccinate <=> 2-Oxoglutarate + CO2 (R00268, EC 1.1.1.42). Catalysed by isocitrate dehydrogenase: LK03_19630. Alternatively: Isocitrate + NADP+ <=> 2-Oxoglutarate + CO2 + NADPH + H+ (R00267, EC 1.1.1.42). Catalysed by isocitrate dehydrogenase: LK03_19630.

Proline biosynthesis, glutamate => proline (module M00015, complete in this genome):
Step 1: L-Glutamate => L-Glutamyl 5-phosphate. ATP + L-Glutamate <=> ADP + L-Glutamyl 5-phosphate (R00239, EC 2.7.2.11). Catalysed by glutamate 5-kinase: LK03_09090.
Step 2: L-Glutamyl 5-phosphate => L-Glutamate 5-semialdehyde. L-Glutamate 5-semialdehyde + Orthophosphate + NADP+ <=> L-Glutamyl 5-phosphate + NADPH + H+ (R03313, EC 1.2.1.41). Catalysed by glutamate-5-semialdehyde dehydrogenase: LK03_08220.
Step 3: L-Glutamate 5-semialdehyde => (S)-1-Pyrroline-5-carboxylate. L-Glutamate 5-semialdehyde <=> (S)-1-Pyrroline-5-carboxylate + H2O (R03314). Non-enzymatic.
Step 4: (S)-1-Pyrroline-5-carboxylate => L-Proline. L-Proline + NADP+ <=> (S)-1-Pyrroline-5-carboxylate + NADPH + H+ (R01251, EC 1.5.1.2). Catalysed by pyrroline-5-carboxylate reductase: LK03_04385.

Arginine biosynthesis, ornithine => arginine (module M00844, complete in this genome):
Step 1: Carbamoyl phosphate + L-Ornithine => L-Citrulline. Carbamoyl phosphate + L-Ornithine <=> Orthophosphate + L-Citrulline (R01398, EC 2.1.3.3). Catalysed by ornithine carbamoyltransferase: LK03_00735.
Step 2: L-Citrulline + L-Aspartate => N-(L-Arginino)succinate. ATP + L-Citrulline + L-Aspartate <=> AMP + Diphosphate + N-(L-Arginino)succinate (R01954, EC 6.3.4.5). Catalysed by argininosuccinate synthase: LK03_00695.
Step 3: N-(L-Arginino)succinate => L-Arginine + Fumarate. N-(L-Arginino)succinate <=> Fumarate + L-Arginine (R01086, EC 4.3.2.1). Catalysed by argininosuccinate lyase: LK03_06875.

Cysteine biosynthesis, serine => cysteine (module M00021, complete in this genome):
Step 1: L-Serine => O-Acetyl-L-serine. L-Serine + Acetyl-CoA <=> O-Acetyl-L-serine + CoA (R00586, EC 2.3.1.30). Catalysed by serine O-acetyltransferase: LK03_01950, LK03_05130, LK03_14615.
Step 2: O-Acetyl-L-serine + Hydrogen sulfide => L-Cysteine. O-Acetyl-L-serine + Hydrogen sulfide <=> L-Cysteine + Acetate (R00897, EC 2.5.1.47). Catalysed by cysteine synthase: LK03_11835.

Methionine biosynthesis, aspartate => homoserine => methionine (module M00017, partly present):
Step 1: L-Aspartate => 4-Phospho-L-aspartate. Reaction R00480 (LK03_12270), as in step 1 of module M00016.
Step 2: 4-Phospho-L-aspartate => L-Aspartate 4-semialdehyde. Reaction R02291 (LK03_20765), as in step 2 of module M00016.
Step 3: L-Aspartate 4-semialdehyde => L-Homoserine. Reaction R01773 (LK03_01055), as in step 3 of module M00018. Alternatively: Reaction R01775 (LK03_01055), as in step 3 of module M00018.
Step 4: L-Homoserine => O-Succinyl-L-homoserine. Succinyl-CoA + L-Homoserine <=> CoA + O-Succinyl-L-homoserine (R01777, EC 2.3.1.46). Catalysed by homoserine O-acetyltransferase/O-succinyltransferase: metX (LK03_04395).
Step 5: O-Succinyl-L-homoserine => L-Cystathionine. Reaction R03260.
Step 6: From the product of step 3: L-Homoserine => O-Phospho-L-homoserine. Reaction R01771 (LK03_06575), as in step 4 of module M00018.
Step 7: O-Phospho-L-homoserine => L-Cystathionine. Reaction R13363.
Step 8: L-Cystathionine => L-Homocysteine. Reaction R01286.
Step 9: L-Homocysteine => L-Methionine. 5-Methyltetrahydrofolate + L-Homocysteine <=> Tetrahydrofolate + L-Methionine (R00946, EC 2.1.1.13). Catalysed by 5-methyltetrahydrofolate--homocysteine methyltransferase: LK03_16170. Alternatively: 5-Methyltetrahydropteroyltri-L-glutamate + L-Homocysteine <=> Tetrahydropteroyltri-L-glutamate + L-Methionine (R04405, EC 2.1.1.14). Catalysed by 5-methyltetrahydropteroyltriglutamate--homocysteine methyltransferase: LK03_02135.

Arginine biosynthesis, glutamate => acetylcitrulline => arginine (module M00845, partly present):
Step 1: L-Glutamate => N-Acetyl-L-glutamate. Acetyl-CoA + L-Glutamate <=> CoA + N-Acetyl-L-glutamate (R00259, EC 2.3.1.1). Catalysed by glutamate N-acetyltransferase / amino-acid N-acetyltransferase: argJ (LK03_10140); amino-acid N-acetyltransferase: LK03_07000.
Step 2: N-Acetyl-L-glutamate => N-Acetyl-L-glutamate 5-phosphate. ATP + N-Acetyl-L-glutamate <=> ADP + N-Acetyl-L-glutamate 5-phosphate (R02649, EC 2.7.2.8). Catalysed by acetylglutamate kinase: LK03_05525.
Step 3: N-Acetyl-L-glutamate 5-phosphate => N-Acetyl-L-glutamate 5-semialdehyde. N-Acetyl-L-glutamate 5-semialdehyde + Orthophosphate + NADP+ <=> N-Acetyl-L-glutamate 5-phosphate + NADPH + H+ (R03443, EC 1.2.1.38). Catalysed by N-acetyl-gamma-glutamyl-phosphate reductase: LK03_07610, LK03_11380.
Step 4: N-Acetyl-L-glutamate 5-semialdehyde => N-Acetylornithine. Reaction R02283.
Step 5: N-Acetylornithine + Carbamoyl phosphate => N-Acetyl-L-citrulline. Reaction R07245.
Step 6: N-Acetyl-L-citrulline => L-Citrulline. N-Acetyl-L-citrulline + H2O <=> Acetate + L-Citrulline (R09107, EC 3.5.1.16). Catalysed by acetylornithine deacetylase: LK03_00260, LK03_06995.
Step 7: L-Citrulline + L-Aspartate => N-(L-Arginino)succinate. Reaction R01954 (LK03_00695), as in step 2 of module M00844.
Step 8: N-(L-Arginino)succinate => L-Arginine + Fumarate. Reaction R01086 (LK03_06875), as in step 3 of module M00844.

Ornithine biosynthesis, glutamate => ornithine (module M00028, partly present):
Step 1: L-Glutamate => N-Acetyl-L-glutamate. Reaction R00259 (argJ, LK03_07000), as in step 1 of module M00845.
Step 2: N-Acetyl-L-glutamate => N-Acetyl-L-glutamate 5-phosphate. Reaction R02649 (LK03_05525), as in step 2 of module M00845.
Step 3: N-Acetyl-L-glutamate 5-phosphate => N-Acetyl-L-glutamate 5-semialdehyde. Reaction R03443 (LK03_07610, LK03_11380), as in step 3 of module M00845.
Step 4: N-Acetyl-L-glutamate 5-semialdehyde => N-Acetylornithine. Reaction R02283.
Step 5: N-Acetylornithine => L-Ornithine. N-Acetylornithine + H2O <=> Acetate + L-Ornithine (R00669, EC 3.5.1.16). Catalysed by acetylornithine deacetylase: LK03_00260, LK03_06995. Alternatively: N-Acetylornithine + L-Glutamate <=> L-Ornithine + N-Acetyl-L-glutamate (R02282, EC 2.3.1.35). Catalysed by glutamate N-acetyltransferase / amino-acid N-acetyltransferase: argJ.

Tyrosine biosynthesis, chorismate => HPP => tyrosine (module M00025, partly present):
Step 1: Chorismate => Prephenate. Reaction R01715 (LK03_03850, LK03_11890), as in step 1 of module M00024.
Step 2: Prephenate => 3-(4-Hydroxyphenyl)pyruvate. Prephenate + NAD+ <=> 3-(4-Hydroxyphenyl)pyruvate + CO2 + NADH + H+ (R01728, EC 1.3.1.12). Catalysed by cyclohexadieny/prephenate dehydrogenase / 3-phosphoshikimate 1-carboxyvinyltransferase: LK03_11895.
Step 3: 3-(4-Hydroxyphenyl)pyruvate => L-Tyrosine. L-Tyrosine + 2-Oxoglutarate <=> 3-(4-Hydroxyphenyl)pyruvate + L-Glutamate (R00734, EC 2.6.1.57, 2.6.1.9). Catalysed by histidinol-phosphate aminotransferase: LK03_01550, LK03_10480; aromatic-amino-acid transaminase: LK03_17670, LK03_20855.

Isoleucine biosynthesis, pyruvate => 2-oxobutanoate (module M00535, partly present):
Step 1: Pyruvate => (R)-2-Methylmalate. Reaction R07399.
Step 2: (R)-2-Methylmalate => 2-Methylmaleate. (R)-2-Methylmalate <=> 2-Methylmaleate + H2O (R03896, EC 4.2.1.35). Catalysed by 3-isopropylmalate/(R)-2-methylmalate dehydratase large subunit: LK03_20785; 3-isopropylmalate/(R)-2-methylmalate dehydratase small subunit: LK03_20780.
Step 3: 2-Methylmaleate => D-erythro-3-Methylmalate. 2-Methylmaleate + H2O <=> D-erythro-3-Methylmalate (R03898, EC 4.2.1.35). Catalysed by 3-isopropylmalate/(R)-2-methylmalate dehydratase large subunit: LK03_20785; 3-isopropylmalate/(R)-2-methylmalate dehydratase small subunit: LK03_20780.
Step 4: D-erythro-3-Methylmalate => 2-Oxobutanoate. 2-Oxobutanoate + CO2 + NADH + H+ <=> D-erythro-3-Methylmalate + NAD+ (R00994, EC 1.1.1.85). Catalysed by 3-isopropylmalate dehydrogenase: LK03_20770.

Further reactions:
* L-Threonine => 2-Oxobutanoate. L-Threonine <=> 2-Oxobutanoate + Ammonia (R00996, EC 4.3.1.19). Catalysed by threonine dehydratase: LK03_04890; L-serine/L-threonine ammonia-lyase: LK03_17360.
* L-Methionine => S-Adenosyl-L-methionine. Orthophosphate + Diphosphate + S-Adenosyl-L-methionine <=> ATP + L-Methionine + H2O (R00177, EC 2.5.1.6). Catalysed by S-adenosylmethionine synthetase: LK03_03515.
* L-Cystathionine => L-Cysteine. L-Cystathionine + H2O <=> L-Cysteine + Ammonia + 2-Oxobutanoate (R01001, EC 4.4.1.1). Catalysed by cystathionine gamma-lyase: LK03_12040.
* D-Fructose 1,6-bisphosphate <=> D-Glyceraldehyde 3-phosphate. D-Fructose 1,6-bisphosphate <=> Glycerone phosphate + D-Glyceraldehyde 3-phosphate (R01068, EC 4.1.2.13). Catalysed by fructose-bisphosphate aldolase, class II: LK03_03480.
* L-Arogenate => L-Phenylalanine. L-Arogenate <=> L-Phenylalanine + H2O + CO2 (R00691, EC 4.2.1.51). Catalysed by chorismate mutase / prephenate dehydratase: LK03_11890.
* D-Ribose 5-phosphate => 5-Phospho-alpha-D-ribose 1-diphosphate. ATP + D-Ribose 5-phosphate <=> AMP + 5-Phospho-alpha-D-ribose 1-diphosphate (R01049, EC 2.7.6.1). Catalysed by ribose-phosphate pyrophosphokinase: LK03_09280.
* L-Aspartate 4-semialdehyde => L-2,4-Diaminobutanoate. L-Glutamate + L-Aspartate 4-semialdehyde <=> 2-Oxoglutarate + L-2,4-Diaminobutanoate (R06977, EC 2.6.1.76). Catalysed by diaminobutyrate-2-oxoglutarate transaminase: LK03_13045.
* Pyruvate => Oxaloacetate. ATP + Pyruvate + HCO3- <=> ADP + Orthophosphate + Oxaloacetate (R00344, EC 6.4.1.1). Catalysed by pyruvate carboxylase subunit A: LK03_05760; pyruvate carboxylase subunit B: LK03_05755.
* 3-Methyl-2-oxobutanoic acid => alpha-Isopropylmalate. alpha-Isopropylmalate + CoA <=> Acetyl-CoA + 3-Methyl-2-oxobutanoic acid + H2O (R01213, EC 2.3.3.13). Catalysed by 2-isopropylmalate synthase: LK03_10420.
* alpha-Isopropylmalate => (2R,3S)-3-Isopropylmalate. (2R,3S)-3-Isopropylmalate <=> alpha-Isopropylmalate (R10170, EC 4.2.1.33). Catalysed by 3-isopropylmalate/(R)-2-methylmalate dehydratase large subunit: LK03_20785; 3-isopropylmalate/(R)-2-methylmalate dehydratase small subunit: LK03_20780.
* (2R,3S)-3-Isopropylmalate => 4-Methyl-2-oxopentanoate. (2R,3S)-3-Isopropylmalate + NAD+ <=> 4-Methyl-2-oxopentanoate + CO2 + NADH + H+ (R10052, EC 1.1.1.85). Catalysed by 3-isopropylmalate dehydrogenase: LK03_20770.
* L-Aspartate => L-Asparagine. ATP + L-Aspartate + L-Glutamine + H2O <=> AMP + Diphosphate + L-Asparagine + L-Glutamate (R00578, EC 6.3.5.4). Catalysed by asparagine synthase (glutamine-hydrolysing): LK03_21620.
* L-Glutamate => L-Glutamine. ATP + L-Glutamate + Ammonia <=> ADP + Orthophosphate + L-Glutamine (R00253, EC 6.3.1.2). Catalysed by glutamine synthetase: glnA (LK03_03845), LK03_07005, LK03_07010.
* L-Glutamine => L-Glutamate. 2 L-Glutamate + NADP+ <=> L-Glutamine + 2-Oxoglutarate + NADPH + H+ (R00114, EC 1.4.1.13). Catalysed by glutamate synthase (NADPH) large chain: gltB (LK03_04575); glutamate synthase (NADPH) small chain: LK03_04570.
* L-Threonine <=> Glycine. L-Threonine <=> Glycine + Acetaldehyde (R00751, EC 4.1.2.48). Catalysed by threonine aldolase: LK03_04105.
* Glycine <=> L-Serine. 5,10-Methylenetetrahydrofolate + Glycine + H2O <=> Tetrahydrofolate + L-Serine (R00945, EC 2.1.2.1). Catalysed by glycine hydroxymethyltransferase: glyA (LK03_04100), glyA (LK03_08995).
* L-Serine => Pyruvate. L-Serine <=> Pyruvate + Ammonia (R00220, EC 4.3.1.17, 4.3.1.19). Catalysed by L-serine dehydratase: LK03_04200, LK03_19100; threonine dehydratase: LK03_04890; L-serine/L-threonine ammonia-lyase: LK03_17360.
* 2-Oxoglutarate <=> L-Glutamate. L-Alanine + 2-Oxoglutarate <=> Pyruvate + L-Glutamate (R00258, EC 2.6.1.2). Catalysed by alanine-synthesizing transaminase: LK03_21175.
* (S)-1-Pyrroline-5-carboxylate => L-Proline. L-Proline + NAD+ <=> (S)-1-Pyrroline-5-carboxylate + NADH + H+ (R01248, EC 1.5.1.2). Catalysed by pyrroline-5-carboxylate reductase: LK03_04385.
* O-Phospho-L-serine => L-Cysteine. O-Phospho-L-serine + Hydrogen sulfide <=> L-Cysteine + Orthophosphate (R07274, EC 2.5.1.47). Catalysed by cysteine synthase: LK03_11835.
* L-Phenylalanine => L-Tyrosine. Tetrahydrobiopterin + L-Phenylalanine + Oxygen <=> Dihydrobiopterin + L-Tyrosine + H2O (R01795, EC 1.14.16.1). Catalysed by phenylalanine-4-hydroxylase: phhA (LK03_12185).
* O-Acetyl-L-serine => S-Sulfo-L-cysteine. O-Acetyl-L-serine + Thiosulfate <=> S-Sulfo-L-cysteine + Acetate (R03132, EC 2.5.1.144). Catalysed by S-sulfo-L-cysteine synthase (O-acetyl-L-serine-dependent): LK03_11720.
* L-Histidinol => L-Histidine. L-Histidinol + 2 NAD+ + H2O <=> L-Histidine + 2 NADH + 2 H+ (R01158, EC 1.1.1.23). Catalysed by histidinol dehydrogenase: LK03_01555.
* L-Leucine <=> 4-Methyl-2-oxopentanoate. L-Leucine + 2-Oxoglutarate <=> 4-Methyl-2-oxopentanoate + L-Glutamate (R01090, EC 2.6.1.42). Catalysed by branched-chain amino acid aminotransferase: LK03_16605.

Modules complete in this genome:
* Valine/isoleucine biosynthesis, pyruvate => valine / 2-oxobutanoate => isoleucine (M00019)
* Serine biosynthesis, glycerate-3P => serine (M00020)
* Cysteine biosynthesis, serine => cysteine (M00021)
* Shikimate pathway, phosphoenolpyruvate + erythrose-4P => chorismate (M00022)
* Tryptophan biosynthesis, chorismate => tryptophan (M00023)
* Phenylalanine biosynthesis, chorismate => phenylpyruvate => phenylalanine (M00024)
* Histidine biosynthesis, PRPP => histidine (M00026)
* Tyrosine biosynthesis, chorismate => arogenate => tyrosine (M00040)
* Citrate cycle, first carbon oxidation, oxaloacetate => 2-oxoglutarate (M00010)
* Glycolysis, core module involving three-carbon compounds (M00002)
* PRPP biosynthesis, ribose-5P => PRPP (M00005)
* Pentose phosphate pathway, non-oxidative phase, fructose-6P => ribose-5P (M00007)
* Proline biosynthesis, glutamate => proline (M00015)
* Lysine biosynthesis, succinyl-DAP pathway, aspartate => lysine (M00016)
* Threonine biosynthesis, aspartate => homoserine => threonine (M00018)
* Isoleucine biosynthesis, threonine => 2-oxobutanoate => isoleucine (M00570)
* Leucine biosynthesis, 2-oxoisovalerate => 2-oxoisocaproate (M00432)
* Arginine biosynthesis, ornithine => arginine (M00844)
